Serine transport in an organism or community that the file does not name
Subsystem of C4GEM_v3 (hageman/DigiGEM), a genome-scale metabolic model of an organism or community that the file does not name. It holds 1 reaction.

Boundary reactions, cytosol, both ways: L-Serine.